KBase model GCF_001432245.1: Arginine and proline metabolism
Organism: Staphylococcus equorum
23 reactions and 23 genes.
The model file names no subsystems; reactions are grouped by the subsystem or pathway that their identifiers have in BiGG, VMH, KEGG or MetaCyc, so a group may be only a fragment of its pathway.

1. Spermidine acetyltransferase (N8), EC 2.3.1.57
   Acetyl-CoA + Spermidine => CoA + H+ + N8-Acetylspermidine  (cytosol)
   Genes: SE1039_RS07685

2. 4-Guanidinobutanamide amidohydrolase, EC 3.5.1.4
   H2O + 4-Guanidinobutanamide => NH3 + 4-Guanidinobutanoate  (cytosol)
   Genes: SE1039_RS08785

3. L-arginine carboxy-lyase (agmatine-forming), EC 4.1.1.19
   L-Arginine + H+ => CO2 + Agmatine  (cytosol)
   Genes: SE1039_RS01180

4. L-Arginine amidinohydrolase, EC 3.5.3.1
   H2O + L-Arginine => Ornithine + Urea  (cytosol)
   Genes: SE1039_RS09420

5. N2-Acetyl-L-ornithine:L-glutamate N-acetyltransferase, EC 2.3.1.35
   L-Glutamate + N-Acetylornithine <=> Ornithine + N-Acetyl-L-glutamate  (cytosol)
   Genes: SE1039_RS11845

6. L-ornithine ammonia-lyase (cyclizing; L-proline-forming), EC 4.3.1.12
   Ornithine => NH3 + L-Proline  (cytosol)
   Genes: SE1039_RS12690 and SE1039_RS01665

7. Proline dehydrogenase, EC 1.5.99.8
   FAD + L-Proline <=> FADH2 + 1-Pyrroline-5-carboxylate  (cytosol)
   Genes: SE1039_RS07900

8. L-glutamate 5-semialdehyde dehydratase (spontaneous)
   L-Glutamate5-semialdehyde <=> H2O + H+ + 1-Pyrroline-5-carboxylate  (cytosol)

9. L-Proline:NADP+ 5-oxidoreductase, EC 1.5.1.2
   NADP + L-Proline <=> NADPH + 2 H+ + 1-Pyrroline-5-carboxylate  (cytosol)
   Genes: SE1039_RS06655

10. L-Proline:NAD+ 5-oxidoreductase, EC 1.5.1.2
   NAD + L-Proline <=> NADH + 2 H+ + 1-Pyrroline-5-carboxylate  (cytosol)
   Genes: SE1039_RS06655

11. N2-Acetyl-L-ornithine amidohydrolase, EC 3.5.1.14, 3.5.1.16
   H2O + N-Acetylornithine <=> Acetate + Ornithine  (cytosol)
   Genes: SE1039_RS11180

12. L-Ornithine:2-oxo-acid aminotransferase, EC 2.6.1.13
   2-Oxoglutarate + Ornithine <=> L-Glutamate + L-Glutamate5-semialdehyde  (cytosol)
   Genes: SE1039_RS11855

13. Acetyl-CoA:L-glutamate N-acetyltransferase, EC 2.3.1.1
   Acetyl-CoA + L-Glutamate => CoA + H+ + N-Acetyl-L-glutamate  (cytosol)
   Genes: SE1039_RS11845

14. ATP:N-acetyl-L-glutamate 5-phosphotransferase, EC 2.7.2.8
   ATP + N-Acetyl-L-glutamate <=> ADP + n-acetylglutamyl-phosphate  (cytosol)
   Genes: SE1039_RS11840

15. N-acetyl-L-glutamate-5-semialdehyde:NADP+ 5-oxidoreductase (phosphrylating), EC 1.2.1.38
   NADPH + H+ + n-acetylglutamyl-phosphate => NADP + Phosphate + 2-Acetamido-5-oxopentanoate  (cytosol)
   Genes: SE1039_RS11850

16. L-Glutamate 5-semialdehyde:NAD+ oxidoreductase, EC 1.2.1.88, 1.5.1.12
   H2O + NAD + L-Glutamate5-semialdehyde => NADH + L-Glutamate + 2 H+  (cytosol)
   Genes: SE1039_RS11330

17. Carbamoyl-phosphate:L-ornithine carbamoyltransferase, EC 2.1.3.3
   Ornithine + Carbamoylphosphate => Phosphate + H+ + Citrulline  (cytosol)
   Genes: SE1039_RS11805

18. L-ornithine carboxy-lyase (putrescine-forming), EC 4.1.1.17
   Ornithine + H+ => CO2 + Putrescine  (cytosol)

19. trans-4-Hydroxy-L-proline:(acceptor) oxidoreductase, EC 1.5.-.-
   FAD + trans-4-Hydroxy-L-proline <=> FADH2 + 3-Hydroxy-L-1-pyrroline-5-carboxylate  (cytosol)
   Genes: SE1039_RS07900

20. 4-Aminobutyraldehyde:NAD+ oxidoreductase, EC 1.2.1.3
   H2O + NADP + 4-Aminobutanal => NADPH + 2 H+ + GABA  (cytosol)
   Genes: SE1039_RS09205 and SE1039_RS08675 and SE1039_RS12190

21. 4-aminobutanal:NAD+ 1-oxidoreductase, EC 1.2.1.-, 1.2.1.19, 1.2.1.3
   H2O + NAD + 4-Aminobutanal => NADH + 2 H+ + GABA  (cytosol)
   Genes: SE1039_RS09205 and SE1039_RS08675 and SE1039_RS12190

22. Urea-1-carboxylate amidohydrolase, EC 3.5.1.54
   H2O + 3 H+ + Allophanate => 2 CO2 + 2 NH3  (cytosol)
   Genes: SE1039_RS07150 and SE1039_RS02750 and SE1039_RS07155 and SE1039_RS02745

23. L-Arginine,NADPH:oxygen oxidoreductase (N-(omega)-hydroxyarginine-forming), EC 1.14.13.39
   NADPH + O2 + L-Arginine + H+ => H2O + NADP + N-(omega)-Hydroxyarginine  (cytosol)
   Genes: SE1039_RS08645